Reactions with no subsystem in Homo sapiens (part 11 of 33)
Subsystem of MCF7_ecModel_deletions_AcCoA (SysBioChalmers/EnzymeConstrained_humanModels), a genome-scale metabolic model of Homo sapiens. It holds 8118 reactions and 1753 genes.

reaction | equation | compartment | EC | gene rule | PMID
(No5) | 7.93651e-05 prot_P49419 [extracellular] + pmet_HMR_8775 [cytosol] => glycolate [cytosol] + H+ [cytosol] + NADH [cytosol] | several | - | ALDH7A1 | -
(No4) | 1.15741e-06 prot_P49419 [extracellular] + pmet_HMR_1132 [cytosol] => 20-oxo-LTB4 [cytosol] + H2O [cytosol] + NAD+ [cytosol] | several | - | ALDH7A1 | -
(No4) | 1.15741e-06 prot_P49419 [extracellular] + pmet_HMR_1133 [mitochondria] => 20-oxo-LTB4 [mitochondria] + H2O [mitochondria] + NAD+ [mitochondria] | several | - | ALDH7A1 | -
(No4) | 1.15741e-06 prot_P49419 [extracellular] + pmet_HMR_1134 [endoplasmic reticulum] => 20-oxo-LTB4 [endoplasmic reticulum] + H2O [endoplasmic reticulum] + NAD+ [endoplasmic reticulum] | several | - | ALDH7A1 | -
(reversible) (No4) | 7.93651e-05 prot_P49419 [extracellular] + pmet_HMR_1132_REV [cytosol] => 20-COOH-LTB4 [cytosol] + H+ [cytosol] + NADH [cytosol] | several | - | ALDH7A1 | -
(reversible) (No4) | 7.93651e-05 prot_P49419 [extracellular] + pmet_HMR_1133_REV [mitochondria] => 20-COOH-LTB4 [mitochondria] + H+ [mitochondria] + NADH [mitochondria] | several | - | ALDH7A1 | -
(reversible) (No4) | 7.93651e-05 prot_P49419 [extracellular] + pmet_HMR_1134_REV [endoplasmic reticulum] => 20-COOH-LTB4 [endoplasmic reticulum] + H+ [endoplasmic reticulum] + NADH [endoplasmic reticulum] | several | - | ALDH7A1 | -
draw_prot_P49441 | 43.9975 prot_pool => prot_P49441 | extracellular | - | INPP1 | -
draw_prot_P49448 | 61.4334 prot_pool => prot_P49448 | extracellular | - | GLUD2 | -
(No2) | pmet_HMR_3802 [mitochondria] + 2.13675e-06 prot_P49448 [extracellular] => glutamate [mitochondria] + H2O [mitochondria] + NAD+ [mitochondria] | several | - | GLUD2 | -
(No2) | 7.16846e-07 prot_P49448 [extracellular] + pmet_HMR_3804 [mitochondria] => glutamate [mitochondria] + H2O [mitochondria] + NADP+ [mitochondria] | several | - | GLUD2 | -
(reversible) (No2) | 3.34672e-06 prot_P49448 [extracellular] + pmet_HMR_3802_REV [mitochondria] => AKG [mitochondria] + H+ [mitochondria] + NADH [mitochondria] + NH3 [mitochondria] | several | - | GLUD2 | -
(reversible) (No2) | 6.9514e-07 prot_P49448 [extracellular] + pmet_HMR_3804_REV [mitochondria] => AKG [mitochondria] + H+ [mitochondria] + NADPH [mitochondria] + NH3 [mitochondria] | several | - | GLUD2 | -
draw_prot_P49585 | 41.7306 prot_pool => prot_P49585 | extracellular | - | PCYT1A | -
draw_prot_P49588 | 106.809 prot_pool => prot_P49588 | extracellular | - | AARS1 | -
(No1) | pmet_HMR_5131 [cytosol] + 2.31481e-06 prot_P49588 [extracellular] => AMP [cytosol] + L-alanyl-tRNA(ala) [cytosol] + PPi [cytosol] | several | - | AARS1 | -
draw_prot_P49589 | 85.4724 prot_pool => prot_P49589 | extracellular | - | CARS1 | -
(No1) | pmet_HMR_5135 [cytosol] + 1.95618e-06 prot_P49589 [extracellular] => AMP [cytosol] + L-cysteinyl-tRNA(cys) [cytosol] + PPi [cytosol] | several | - | CARS1 | -
draw_prot_P49590 | 56.8878 prot_pool => prot_P49590 | extracellular | - | HARS2 | -
(No1) | pmet_HMR_5139 [cytosol] + 6.94444e-06 prot_P49590 [extracellular] => AMP [cytosol] + L-histidyl-tRNA(his) [cytosol] + PPi [cytosol] | several | - | HARS2 | -
draw_prot_P49591 | 58.7766 prot_pool => prot_P49591 | extracellular | - | SARS1 | -
draw_prot_P49593 | 49.8305 prot_pool => prot_P49593 | extracellular | - | PPM1F | -
(No10) | pmet_HMR_9578 [cytosol] + 1.63399e-06 prot_P49593 [extracellular] => [protein] [cytosol] + Pi [cytosol] | several | - | PPM1F | -
draw_prot_P49674 | 47.3147 prot_pool => prot_P49674 | extracellular | - | CSNK1E | -
(No284) | pmet_HMR_9577 [cytosol] + 1.73611 prot_P49674 [extracellular] => ADP [cytosol] + phosphoprotein [cytosol] | several | - | CSNK1E | -
draw_prot_P49736 | 101.895 prot_pool => prot_P49736 | extracellular | - | MCM2 | -
(No19) | pmet_HMR_6916 [mitochondria] + 8.16993e-06 prot_P49736 [extracellular] => ATP [mitochondria] + 4 H+ [mitochondria] + H2O [mitochondria] | several | - | MCM2 | -
draw_prot_P49748 | 70.3895 prot_pool => prot_P49748 | extracellular | - | ACADVL | -
(No2) | pmet_HMR_4480 [cytosol] + 6.82501e-06 prot_P49748 [extracellular] => ATP [cytosol] + dAMP [cytosol] | several | - | ACADVL | -
(No1) | 6.82501e-06 prot_P49748 [extracellular] + pmet_HMR_3444 [mitochondria] => 2-trans-cis,cis,cis,cis-4,8,11,14-eicosapentaenoyl-CoA [mitochondria] + FADH2 [mitochondria] | several | - | ACADVL | -
(No1) | 6.82501e-06 prot_P49748 [extracellular] + pmet_HMR_3448 [mitochondria] => FADH2 [mitochondria] + trans-2-cis,cis,cis-8,11,14-eicosatetraenoyl-CoA [mitochondria] | several | - | ACADVL | -
(No1) | 6.82501e-06 prot_P49748 [extracellular] + pmet_HMR_3452 [mitochondria] => (2E,6Z,9Z,12Z)-octadecatetraenoyl-CoA [mitochondria] + FADH2 [mitochondria] | several | - | ACADVL | -
(No1) | 6.82501e-06 prot_P49748 [extracellular] + pmet_HMR_3456 [mitochondria] => (2E,4Z,7Z,10Z)-hexadecatetraenoyl-CoA [mitochondria] + H2O2 [mitochondria] | several | - | ACADVL | -
(No1) | 6.82501e-06 prot_P49748 [extracellular] + pmet_HMR_3107 [mitochondria] => (2E)-docosenoyl-CoA [mitochondria] + FADH2 [mitochondria] | several | - | ACADVL | -
(No1) | 6.82501e-06 prot_P49748 [extracellular] + pmet_HMR_3111 [mitochondria] => (2E)-eicosenoyl-CoA [mitochondria] + FADH2 [mitochondria] | several | - | ACADVL | -
(No1) | 6.82501e-06 prot_P49748 [extracellular] + pmet_HMR_3115 [mitochondria] => (2E)-octadecenoyl-CoA [mitochondria] + FADH2 [mitochondria] | several | - | ACADVL | -
(No1) | 0.000128008 prot_P49748 [extracellular] + pmet_HMR_3121 [mitochondria] => (2E)-hexadecenoyl-CoA [mitochondria] + FADH2 [mitochondria] | several | - | ACADVL | -
(No1) | 6.82501e-06 prot_P49748 [extracellular] + pmet_HMR_3128 [mitochondria] => (2E)-tetradecenoyl-CoA [mitochondria] + FADH2 [mitochondria] | several | - | ACADVL | -
(No1) | 6.82501e-06 prot_P49748 [extracellular] + pmet_HMR_3135 [mitochondria] => (2E)-dodecenoyl-CoA [mitochondria] + FADH2 [mitochondria] | several | - | ACADVL | -
(No3) | 6.82501e-06 prot_P49748 [extracellular] + pmet_HMR_3398 [mitochondria] => 7 acetyl-CoA [mitochondria] + 5 FADH2 [mitochondria] + 6 H+ [mitochondria] + 6 NADH [mitochondria] | several | - | ACADVL | -
(No3) | 6.82501e-06 prot_P49748 [extracellular] + pmet_HMR_3406 [mitochondria] => 9 acetyl-CoA [mitochondria] + 7 FADH2 [mitochondria] + 8 H+ [mitochondria] + 8 NADH [mitochondria] | several | - | ACADVL | -
(No3) | 6.82501e-06 prot_P49748 [extracellular] + pmet_HMR_3407 [mitochondria] => 9 acetyl-CoA [mitochondria] + 7 FADH2 [mitochondria] + 8 H+ [mitochondria] + 8 NADH [mitochondria] | several | - | ACADVL | -
(No3) | 6.82501e-06 prot_P49748 [extracellular] + pmet_HMR_3408 [mitochondria] => 9 acetyl-CoA [mitochondria] + 7 FADH2 [mitochondria] + 8 H+ [mitochondria] + 8 NADH [mitochondria] | several | - | ACADVL | -
(No3) | 6.82501e-06 prot_P49748 [extracellular] + pmet_HMR_3409 [mitochondria] => 9 acetyl-CoA [mitochondria] + 6 FADH2 [mitochondria] + 8 H+ [mitochondria] + 8 NADH [mitochondria] | several | - | ACADVL | -
(No3) | 6.82501e-06 prot_P49748 [extracellular] + pmet_HMR_3411 [mitochondria] => 10 acetyl-CoA [mitochondria] + 8 FADH2 [mitochondria] + 9 H+ [mitochondria] + 9 NADH [mitochondria] | several | - | ACADVL | -
(No3) | 6.82501e-06 prot_P49748 [extracellular] + pmet_HMR_3413 [mitochondria] => 10 acetyl-CoA [mitochondria] + 7 FADH2 [mitochondria] + 9 H+ [mitochondria] + 9 NADH [mitochondria] | several | - | ACADVL | -
(No3) | 6.82501e-06 prot_P49748 [extracellular] + pmet_HMR_3414 [mitochondria] => 10 acetyl-CoA [mitochondria] + 6 FADH2 [mitochondria] + 9 H+ [mitochondria] + 9 NADH [mitochondria] | several | - | ACADVL | -
(No3) | 6.82501e-06 prot_P49748 [extracellular] + pmet_HMR_3416 [mitochondria] => 11 acetyl-CoA [mitochondria] + 9 FADH2 [mitochondria] + 10 H+ [mitochondria] + 10 NADH [mitochondria] | several | - | ACADVL | -
(No3) | 6.82501e-06 prot_P49748 [extracellular] + pmet_HMR_3421 [mitochondria] => 11 acetyl-CoA [mitochondria] + 6 FADH2 [mitochondria] + 10 H+ [mitochondria] + 10 NADH [mitochondria] | several | - | ACADVL | -
(No3) | 6.82501e-06 prot_P49748 [extracellular] + pmet_HMR_3422 [mitochondria] => 11 acetyl-CoA [mitochondria] + 5 FADH2 [mitochondria] + 10 H+ [mitochondria] + 10 NADH [mitochondria] | several | - | ACADVL | -
(No3) | 6.82501e-06 prot_P49748 [extracellular] + pmet_HMR_3423 [mitochondria] => 10 acetyl-CoA [mitochondria] + 7 FADH2 [mitochondria] + 9 H+ [mitochondria] + 9 NADH [mitochondria] | several | - | ACADVL | -
(No3) | 6.82501e-06 prot_P49748 [extracellular] + pmet_HMR_3424 [mitochondria] => 11 acetyl-CoA [mitochondria] + 8 FADH2 [mitochondria] + 10 H+ [mitochondria] + 10 NADH [mitochondria] | several | - | ACADVL | -
(No3) | 6.82501e-06 prot_P49748 [extracellular] + pmet_HMR_3425 [mitochondria] => 11 acetyl-CoA [mitochondria] + 7 FADH2 [mitochondria] + 10 H+ [mitochondria] + 10 NADH [mitochondria] | several | - | ACADVL | -
(No3) | 6.82501e-06 prot_P49748 [extracellular] + pmet_HMR_3426 [mitochondria] => 9 acetyl-CoA [mitochondria] + 5 FADH2 [mitochondria] + 8 H+ [mitochondria] + 8 NADH [mitochondria] | several | - | ACADVL | -
(No3) | 6.82501e-06 prot_P49748 [extracellular] + pmet_HMR_9719 [mitochondria] => 9 acetyl-CoA [mitochondria] + 4 FADH2 [mitochondria] + 8 H+ [mitochondria] + 8 NADH [mitochondria] | several | - | ACADVL | -
(No3) | 6.82501e-06 prot_P49748 [extracellular] + pmet_HMR_3427 [mitochondria] => 10 acetyl-CoA [mitochondria] + 5 FADH2 [mitochondria] + 9 H+ [mitochondria] + 9 NADH [mitochondria] | several | - | ACADVL | -
(No3) | 6.82501e-06 prot_P49748 [extracellular] + pmet_HMR_3428 [mitochondria] => 10 acetyl-CoA [mitochondria] + 4 FADH2 [mitochondria] + 9 H+ [mitochondria] + 9 NADH [mitochondria] | several | - | ACADVL | -
(No3) | 6.82501e-06 prot_P49748 [extracellular] + pmet_HMR_3429 [mitochondria] => 11 acetyl-CoA [mitochondria] + 5 FADH2 [mitochondria] + 10 H+ [mitochondria] + 10 NADH [mitochondria] | several | - | ACADVL | -
(No3) | 6.82501e-06 prot_P49748 [extracellular] + pmet_HMR_3430 [mitochondria] => 11 acetyl-CoA [mitochondria] + 4 FADH2 [mitochondria] + 10 H+ [mitochondria] + 10 NADH [mitochondria] | several | - | ACADVL | -
(No3) | 6.82501e-06 prot_P49748 [extracellular] + pmet_HMR_3431 [mitochondria] => 10 acetyl-CoA [mitochondria] + 6 FADH2 [mitochondria] + 9 H+ [mitochondria] + 9 NADH [mitochondria] | several | - | ACADVL | -
(No3) | 6.82501e-06 prot_P49748 [extracellular] + pmet_HMR_3432 [mitochondria] => 11 acetyl-CoA [mitochondria] + 7 FADH2 [mitochondria] + 10 H+ [mitochondria] + 10 NADH [mitochondria] | several | - | ACADVL | -
(No3) | 6.82501e-06 prot_P49748 [extracellular] + pmet_HMR_3433 [mitochondria] => 11 acetyl-CoA [mitochondria] + 6 FADH2 [mitochondria] + 10 H+ [mitochondria] + 10 NADH [mitochondria] | several | - | ACADVL | -
(No1) | 6.82501e-06 prot_P49748 [extracellular] + pmet_HMR_3170 [mitochondria] => (2E)-heneicosenoyl-CoA [mitochondria] + FADH2 [mitochondria] | several | - | ACADVL | -
(No1) | 6.82501e-06 prot_P49748 [extracellular] + pmet_HMR_3174 [mitochondria] => (2E)-nonadecenoyl-CoA [mitochondria] + FADH2 [mitochondria] | several | - | ACADVL | -
(No1) | 6.82501e-06 prot_P49748 [extracellular] + pmet_HMR_3178 [mitochondria] => (2E)-heptadecenoyl-CoA [mitochondria] + FADH2 [mitochondria] | several | - | ACADVL | -
(No1) | 6.82501e-06 prot_P49748 [extracellular] + pmet_HMR_3182 [mitochondria] => (2E)-pentadecenoyl-CoA [mitochondria] + FADH2 [mitochondria] | several | - | ACADVL | -
(No1) | 6.82501e-06 prot_P49748 [extracellular] + pmet_HMR_3186 [mitochondria] => (2E)-tridecenoyl-CoA [mitochondria] + FADH2 [mitochondria] | several | - | ACADVL | -
(No1) | 6.82501e-06 prot_P49748 [extracellular] + pmet_HMR_3240 [mitochondria] => FADH2 [mitochondria] + trans,cis-2,13-eicosadienoyl-CoA [mitochondria] | several | - | ACADVL | -
(No1) | 6.82501e-06 prot_P49748 [extracellular] + pmet_HMR_3244 [mitochondria] => FADH2 [mitochondria] + trans,cis-octadeca-2,11-dienoyl-CoA [mitochondria] | several | - | ACADVL | -
(No1) | 6.82501e-06 prot_P49748 [extracellular] + pmet_HMR_3250 [mitochondria] => FADH2 [mitochondria] + trans,cis-hexadeca-2,9-dienoyl-CoA [mitochondria] | several | - | ACADVL | -
(No1) | 6.82501e-06 prot_P49748 [extracellular] + pmet_HMR_3258 [mitochondria] => FADH2 [mitochondria] + trans,cis-myristo-2,7-dienoyl-CoA [mitochondria] | several | - | ACADVL | -
(No1) | 6.82501e-06 prot_P49748 [extracellular] + pmet_HMR_3218 [mitochondria] => FADH2 [mitochondria] + trans,cis-2,13-docosadienoyl-CoA [mitochondria] | several | - | ACADVL | -
(No1) | 6.82501e-06 prot_P49748 [extracellular] + pmet_HMR_3222 [mitochondria] => FADH2 [mitochondria] + trans,cis-2,11-eicosadienoyl-CoA [mitochondria] | several | - | ACADVL | -
(No1) | 6.82501e-06 prot_P49748 [extracellular] + pmet_HMR_3226 [mitochondria] => FADH2 [mitochondria] + trans,cis-octadeca-2,9-dienoyl-CoA [mitochondria] | several | - | ACADVL | -
(No1) | 6.82501e-06 prot_P49748 [extracellular] + pmet_HMR_3230 [mitochondria] => FADH2 [mitochondria] + trans,cis-hexadeca-2,7-dienoyl-CoA [mitochondria] | several | - | ACADVL | -
(No1) | 6.82501e-06 prot_P49748 [extracellular] + pmet_HMR_3234 [mitochondria] => FADH2 [mitochondria] + trans,cis-myristo-2,5-dienoyl-CoA [mitochondria] | several | - | ACADVL | -
(No1) | 6.82501e-06 prot_P49748 [extracellular] + pmet_HMR_3275 [mitochondria] => FADH2 [mitochondria] + trans,cis,cis-2,9,12-octadecatrienoyl-CoA [mitochondria] | several | - | ACADVL | -
(No1) | 6.82501e-06 prot_P49748 [extracellular] + pmet_HMR_3280 [mitochondria] => FADH2 [mitochondria] + trans,cis,cis-2,7,10-hexadecatrienoyl-CoA [mitochondria] | several | - | ACADVL | -
draw_prot_P49753 | 53.2181 prot_pool => prot_P49753 | extracellular | - | ACOT2 | -
(No1) | pmet_HMR_0249 [cytosol] + 0.0146199 prot_P49753 [extracellular] => ATP [cytosol] + CoA [cytosol] + stearate [cytosol] | several | - | ACOT2 | -
(No1) | 0.0146199 prot_P49753 [extracellular] + pmet_HMR_2957 [endoplasmic reticulum] => ATP [endoplasmic reticulum] + CoA [endoplasmic reticulum] + stearate [endoplasmic reticulum] | several | - | ACOT2 | -
(No2) | 0.00750751 prot_P49753 [extracellular] + pmet_HMR_0709 [peroxisome] => CoA [peroxisome] + palmitate [peroxisome] | several | - | ACOT2 | -
(No2) | 8.41751e-07 prot_P49753 [extracellular] + pmet_HMR_0154 [cytosol] => CoA [cytosol] + propanoate [cytosol] | several | - | ACOT2 | -
(No2) | 2.74213e-05 prot_P49753 [extracellular] + pmet_HMR_0189 [cytosol] => CoA [cytosol] + lauric acid [cytosol] | several | - | ACOT2 | -
(No2) | 8.41751e-07 prot_P49753 [extracellular] + pmet_HMR_0193 [cytosol] => CoA [cytosol] + tridecylic acid [cytosol] | several | - | ACOT2 | -
(No2) | 8.41751e-07 prot_P49753 [extracellular] + pmet_HMR_0197 [cytosol] => CoA [cytosol] + myristic acid [cytosol] | several | - | ACOT2 | -
(No2) | 8.41751e-07 prot_P49753 [extracellular] + pmet_HMR_0201 [cytosol] => (9E)-tetradecenoic acid [cytosol] + CoA [cytosol] | several | - | ACOT2 | -
(No2) | 8.41751e-07 prot_P49753 [extracellular] + pmet_HMR_0206 [cytosol] => (7Z)-tetradecenoic acid [cytosol] + CoA [cytosol] | several | - | ACOT2 | -
(No2) | 8.41751e-07 prot_P49753 [extracellular] + pmet_HMR_0210 [cytosol] => CoA [cytosol] + physeteric acid [cytosol] | several | - | ACOT2 | -
(No2) | 8.41751e-07 prot_P49753 [extracellular] + pmet_HMR_0214 [cytosol] => CoA [cytosol] + pentadecylic acid [cytosol] | several | - | ACOT2 | -
(No2) | 0.00750751 prot_P49753 [extracellular] + pmet_HMR_0223 [cytosol] => CoA [cytosol] + palmitate [cytosol] | several | - | ACOT2 | -
(No2) | 8.41751e-07 prot_P49753 [extracellular] + pmet_HMR_0230 [cytosol] => CoA [cytosol] + palmitolate [cytosol] | several | - | ACOT2 | -
(No2) | 8.41751e-07 prot_P49753 [extracellular] + pmet_HMR_0234 [cytosol] => 7-palmitoleic acid [cytosol] + CoA [cytosol] | several | - | ACOT2 | -
(No2) | 8.41751e-07 prot_P49753 [extracellular] + pmet_HMR_0238 [cytosol] => CoA [cytosol] + margaric acid [cytosol] | several | - | ACOT2 | -
(No2) | 8.41751e-07 prot_P49753 [extracellular] + pmet_HMR_0242 [cytosol] => (10Z)-heptadecenoic acid [cytosol] + CoA [cytosol] | several | - | ACOT2 | -
(No2) | 8.41751e-07 prot_P49753 [extracellular] + pmet_HMR_0246 [cytosol] => 9-heptadecylenic acid [cytosol] + CoA [cytosol] | several | - | ACOT2 | -
(No2) | 0.0146199 prot_P49753 [extracellular] + pmet_HMR_0250 [cytosol] => CoA [cytosol] + stearate [cytosol] | several | - | ACOT2 | -
(No2) | 8.41751e-07 prot_P49753 [extracellular] + pmet_HMR_0256 [cytosol] => (13Z)-octadecenoic acid [cytosol] + CoA [cytosol] | several | - | ACOT2 | -
(No2) | 8.41751e-07 prot_P49753 [extracellular] + pmet_HMR_0260 [cytosol] => cis-vaccenic acid [cytosol] + CoA [cytosol] | several | - | ACOT2 | -
(No2) | 8.41751e-07 prot_P49753 [extracellular] + pmet_HMR_0264 [cytosol] => CoA [cytosol] + oleate [cytosol] | several | - | ACOT2 | -
(No2) | 8.41751e-07 prot_P49753 [extracellular] + pmet_HMR_0268 [cytosol] => CoA [cytosol] + elaidate [cytosol] | several | - | ACOT2 | -
(No2) | 8.41751e-07 prot_P49753 [extracellular] + pmet_HMR_0272 [cytosol] => (7Z)-octadecenoic acid [cytosol] + CoA [cytosol] | several | - | ACOT2 | -
(No2) | 8.41751e-07 prot_P49753 [extracellular] + pmet_HMR_0276 [cytosol] => (6Z,9Z)-octadecadienoic acid [cytosol] + CoA [cytosol] | several | - | ACOT2 | -
(No2) | 8.41751e-07 prot_P49753 [extracellular] + pmet_HMR_0280 [cytosol] => CoA [cytosol] + nonadecylic acid [cytosol] | several | - | ACOT2 | -
(No2) | 8.41751e-07 prot_P49753 [extracellular] + pmet_HMR_0284 [cytosol] => CoA [cytosol] + eicosanoate [cytosol] | several | - | ACOT2 | -
(No2) | 8.41751e-07 prot_P49753 [extracellular] + pmet_HMR_0290 [cytosol] => (13Z)-eicosenoic acid [cytosol] + CoA [cytosol] | several | - | ACOT2 | -
(No2) | 8.41751e-07 prot_P49753 [extracellular] + pmet_HMR_0294 [cytosol] => cis-gondoic acid [cytosol] + CoA [cytosol] | several | - | ACOT2 | -
(No2) | 8.41751e-07 prot_P49753 [extracellular] + pmet_HMR_0298 [cytosol] => 9-eicosenoic acid [cytosol] + CoA [cytosol] | several | - | ACOT2 | -
(No2) | 8.41751e-07 prot_P49753 [extracellular] + pmet_HMR_0302 [cytosol] => 8,11-eicosadienoic acid [cytosol] + CoA [cytosol] | several | - | ACOT2 | -
(No2) | 8.41751e-07 prot_P49753 [extracellular] + pmet_HMR_0306 [cytosol] => CoA [cytosol] + mead acid [cytosol] | several | - | ACOT2 | -
(No2) | 8.41751e-07 prot_P49753 [extracellular] + pmet_HMR_0310 [cytosol] => CoA [cytosol] + henicosanoic acid [cytosol] | several | - | ACOT2 | -
(No2) | 8.41751e-07 prot_P49753 [extracellular] + pmet_HMR_0314 [cytosol] => behenic acid [cytosol] + CoA [cytosol] | several | - | ACOT2 | -
(No2) | 8.41751e-07 prot_P49753 [extracellular] + pmet_HMR_0320 [cytosol] => cis-erucic acid [cytosol] + CoA [cytosol] | several | - | ACOT2 | -
(No2) | 8.41751e-07 prot_P49753 [extracellular] + pmet_HMR_0324 [cytosol] => cis-cetoleic acid [cytosol] + CoA [cytosol] | several | - | ACOT2 | -
(No2) | 8.41751e-07 prot_P49753 [extracellular] + pmet_HMR_0328 [cytosol] => CoA [cytosol] + tricosanoic acid [cytosol] | several | - | ACOT2 | -
(No2) | 8.41751e-07 prot_P49753 [extracellular] + pmet_HMR_0332 [cytosol] => CoA [cytosol] + lignocerate [cytosol] | several | - | ACOT2 | -
(No2) | 8.41751e-07 prot_P49753 [extracellular] + pmet_HMR_0338 [cytosol] => CoA [cytosol] + nervonic acid [cytosol] | several | - | ACOT2 | -
(No2) | 8.41751e-07 prot_P49753 [extracellular] + pmet_HMR_0342 [cytosol] => cerotic acid [cytosol] + CoA [cytosol] | several | - | ACOT2 | -
(No2) | 8.41751e-07 prot_P49753 [extracellular] + pmet_HMR_0346 [cytosol] => CoA [cytosol] + ximenic acid [cytosol] | several | - | ACOT2 | -
(No2) | 8.41751e-07 prot_P49753 [extracellular] + pmet_HMR_0350 [cytosol] => CoA [cytosol] + linolenate [cytosol] | several | - | ACOT2 | -
(No2) | 8.41751e-07 prot_P49753 [extracellular] + pmet_HMR_0354 [cytosol] => CoA [cytosol] + stearidonic acid [cytosol] | several | - | ACOT2 | -
(No2) | 8.41751e-07 prot_P49753 [extracellular] + pmet_HMR_0358 [cytosol] => CoA [cytosol] + omega-3-arachidonic acid [cytosol] | several | - | ACOT2 | -
(No2) | 8.41751e-07 prot_P49753 [extracellular] + pmet_HMR_0362 [cytosol] => CoA [cytosol] + EPA [cytosol] | several | - | ACOT2 | -
(No2) | 8.41751e-07 prot_P49753 [extracellular] + pmet_HMR_0366 [cytosol] => CoA [cytosol] + DPA [cytosol] | several | - | ACOT2 | -
(No2) | 8.41751e-07 prot_P49753 [extracellular] + pmet_HMR_0370 [cytosol] => (9Z,12Z,15Z,18Z,21Z)-TPA [cytosol] + CoA [cytosol] | several | - | ACOT2 | -
(No2) | 8.41751e-07 prot_P49753 [extracellular] + pmet_HMR_0374 [cytosol] => (6Z,9Z,12Z,15Z,18Z,21Z)-THA [cytosol] + CoA [cytosol] | several | - | ACOT2 | -
(No2) | 8.41751e-07 prot_P49753 [extracellular] + pmet_HMR_0378 [cytosol] => CoA [cytosol] + DHA [cytosol] | several | - | ACOT2 | -
(No2) | 8.41751e-07 prot_P49753 [extracellular] + pmet_HMR_0382 [cytosol] => (11Z,14Z,17Z)-eicosatrienoic acid [cytosol] + CoA [cytosol] | several | - | ACOT2 | -
(No2) | 8.41751e-07 prot_P49753 [extracellular] + pmet_HMR_0386 [cytosol] => 13,16,19-docosatrienoic acid [cytosol] + CoA [cytosol] | several | - | ACOT2 | -
draw_prot_P49759 | 57.2901 prot_pool => prot_P49759 | extracellular | - | CLK1 | -
(No3) | pmet_HMR_7617 [cytosol] + 5.29101e-05 prot_P49759 [extracellular] => tyrosine-phosphate [cytosol] + ADP [cytosol] | several | - | CLK1 | -
(No12) | 5.29101e-05 prot_P49759 [extracellular] + pmet_HMR_9577 [cytosol] => ADP [cytosol] + phosphoprotein [cytosol] | several | - | CLK1 | -
draw_prot_P49760 | 60.0897 prot_pool => prot_P49760 | extracellular | - | CLK2 | -
(No59) | pmet_HMR_7617 [cytosol] + 5.29101e-05 prot_P49760 [extracellular] => tyrosine-phosphate [cytosol] + ADP [cytosol] | several | - | CLK2 | -
(No247) | 5.29101e-05 prot_P49760 [extracellular] + pmet_HMR_9577 [cytosol] => ADP [cytosol] + phosphoprotein [cytosol] | several | - | CLK2 | -
draw_prot_P49761 | 73.5145 prot_pool => prot_P49761 | extracellular | - | CLK3 | -
(No60) | pmet_HMR_7617 [cytosol] + 5.29101e-05 prot_P49761 [extracellular] => tyrosine-phosphate [cytosol] + ADP [cytosol] | several | - | CLK3 | -
(No254) | 5.29101e-05 prot_P49761 [extracellular] + pmet_HMR_9577 [cytosol] => ADP [cytosol] + phosphoprotein [cytosol] | several | - | CLK3 | -
draw_prot_P49790 | 153.937 prot_pool => prot_P49790 | extracellular | - | NUP153 | -
(No12) | pmet_HMR_7796 [cytosol] + 7.01459e-10 prot_P49790 [extracellular] => UTP [nucleus] | several | - | NUP153 | -
(reversible) (No12) | 7.01459e-10 prot_P49790 [extracellular] + pmet_HMR_7796_REV [nucleus] => UTP [cytosol] | several | - | NUP153 | -
draw_prot_P49792 | 358.195 prot_pool => prot_P49792 | extracellular | - | RANBP2 | -
(No20) | pmet_HMR_7796 [cytosol] + 1.4245e-05 prot_P49792 [extracellular] => UTP [nucleus] | several | - | RANBP2 | -
(reversible) (No20) | 1.4245e-05 prot_P49792 [extracellular] + pmet_HMR_7796_REV [nucleus] => UTP [cytosol] | several | - | RANBP2 | -
draw_prot_P49821 | 50.8166 prot_pool => prot_P49821 | extracellular | - | NDUFV1 | -
(No27) | pmet_HMR_6921 [mitochondria] + 2.37417e-07 prot_P49821 [extracellular] => 4 H+ [cytosol] + NAD+ [mitochondria] + ubiquinol [mitochondria] | several | - | NDUFV1 | -
draw_prot_P49842 | 40.9157 prot_pool => prot_P49842 | extracellular | - | WHR1 | -
(No280) | pmet_HMR_9577 [cytosol] + 1.73611 prot_P49842 [extracellular] => ADP [cytosol] + phosphoprotein [cytosol] | several | - | WHR1 | -
draw_prot_P49902 | 64.9691 prot_pool => prot_P49902 | extracellular | - | NT5C2 | -
(No2) | pmet_HMR_4010 [cytosol] + 9.61169e-07 prot_P49902 [extracellular] => adenosine [cytosol] + Pi [cytosol] | several | - | NT5C2 | -
(No2) | 9.61169e-07 prot_P49902 + pmet_HMR_4081 => adenosine + Pi | extracellular | - | NT5C2 | -
(No2) | 9.61169e-07 prot_P49902 [extracellular] + pmet_HMR_4082 [mitochondria] => adenosine [mitochondria] + Pi [mitochondria] | several | - | NT5C2 | -
(No2) | 9.61169e-07 prot_P49902 [extracellular] + pmet_HMR_4417 [cytosol] => inosine [cytosol] + Pi [cytosol] | several | - | NT5C2 | -
(No2) | 9.61169e-07 prot_P49902 [extracellular] + pmet_HMR_4449 [cytosol] => guanosine [cytosol] + Pi [cytosol] | several | - | NT5C2 | -
(No2) | 9.61169e-07 prot_P49902 + pmet_HMR_4450 => guanosine + Pi | extracellular | - | NT5C2 | -
(No2) | 9.61169e-07 prot_P49902 [extracellular] + pmet_HMR_4602 [cytosol] => deoxyguanosine [cytosol] + Pi [cytosol] | several | - | NT5C2 | -
(No2) | 9.61169e-07 prot_P49902 [extracellular] + pmet_HMR_4632 [cytosol] => deoxyadenosine [cytosol] + Pi [cytosol] | several | - | NT5C2 | -
(No2) | 9.61169e-07 prot_P49902 [extracellular] + pmet_HMR_4056 [cytosol] => Pi [cytosol] + thymidine [cytosol] | several | - | NT5C2 | -
(No2) | 9.61169e-07 prot_P49902 [extracellular] + pmet_HMR_4177 [cytosol] => cytidine [cytosol] + Pi [cytosol] | several | - | NT5C2 | -
(No2) | 9.61169e-07 prot_P49902 + pmet_HMR_4179 => cytidine + Pi | extracellular | - | NT5C2 | -
(No2) | 9.61169e-07 prot_P49902 [extracellular] + pmet_HMR_4484 [mitochondria] => Pi [mitochondria] + thymidine [mitochondria] | several | - | NT5C2 | -
(No2) | 9.61169e-07 prot_P49902 [extracellular] + pmet_HMR_4510 [cytosol] => deoxycytidine [cytosol] + Pi [cytosol] | several | - | NT5C2 | -
(No2) | 9.61169e-07 prot_P49902 [extracellular] + pmet_HMR_4252 [cytosol] => nicotinate D-ribonucleoside [cytosol] + Pi [cytosol] | several | - | NT5C2 | -
(No2) | 9.61169e-07 prot_P49902 [extracellular] + pmet_HMR_4264 [cytosol] => nicotinamide ribonucleoside [cytosol] + Pi [cytosol] | several | - | NT5C2 | -
draw_prot_P49914 | 23.2555 prot_pool => prot_P49914 | extracellular | - | MTHFS | -
draw_prot_P49915 | 76.7146 prot_pool => prot_P49915 | extracellular | - | GMPS | -
draw_prot_P49961 | 57.9637 prot_pool => prot_P49961 | extracellular | - | ENTPD1 | -
(No2) | pmet_HMR_3998 [cytosol] + 3.5935e-06 prot_P49961 [extracellular] => AMP [cytosol] + Pi [cytosol] | several | - | ENTPD1 | -
(No2) | 2.67867e-06 prot_P49961 + pmet_HMR_4134 => GMP + Pi | extracellular | - | ENTPD1 | -
(No1) | 2.63797e-06 prot_P49961 + pmet_HMR_4290 => IDP + Pi | extracellular | - | ENTPD1 | -
(No2) | 3.43359e-06 prot_P49961 [extracellular] + pmet_HMR_4059 [endoplasmic reticulum] => Pi [endoplasmic reticulum] + UMP [endoplasmic reticulum] | several | - | ENTPD1 | -
(No2) | 3.43359e-06 prot_P49961 + pmet_HMR_4060 => Pi + UMP | extracellular | - | ENTPD1 | -
(No1) | 2.09486e-07 prot_P49961 + pmet_HMR_4183 => CMP + Pi | extracellular | - | ENTPD1 | -
(No1) | 2.09486e-07 prot_P49961 + pmet_HMR_4192 => CDP + Pi | extracellular | - | ENTPD1 | -
(No1) | 3.5935e-06 prot_P49961 + pmet_HMR_3999 => AMP + Pi | extracellular | - | ENTPD1 | -
(No1) | 2.68644e-06 prot_P49961 + pmet_HMR_4061 => Pi + UDP | extracellular | - | ENTPD1 | -
(No6) | 3.43359e-06 prot_P49961 + pmet_HMR_4136 => GDP + Pi | extracellular | - | ENTPD1 | -
(No2) | 3.47657e-06 prot_P49961 + pmet_HMR_4342 => IMP + Pi | extracellular | - | ENTPD1 | -
(No2) | 3.22997e-07 prot_P49961 + pmet_HMR_8474 => AMP + 2 Pi | extracellular | - | ENTPD1 | -
(No82) | 3.5935e-06 prot_P49961 [extracellular] + pmet_HMR_6916 [mitochondria] => ATP [mitochondria] + 4 H+ [mitochondria] + H2O [mitochondria] | several | - | ENTPD1 | -
draw_prot_P50053 | 32.5227 prot_pool => prot_P50053 | extracellular | - | KHK | -
draw_prot_P50135 | 33.2947 prot_pool => prot_P50135 | extracellular | - | HNMT | -
draw_prot_P50213 | 39.5914 prot_pool => prot_P50213 | extracellular | - | IDH3A | -
(No3) | pmet_HMR_3957 [mitochondria] + 9.25926e-06 prot_P50213 [extracellular] => AKG [mitochondria] + CO2 [mitochondria] + H+ [mitochondria] + NADH [mitochondria] | several | - | IDH3A | -
draw_prot_P50225 | 34.165 prot_pool => prot_P50225 | extracellular | - | SULT1A1 | -
(No1) | pmet_HMR_8534 [cytosol] + 0.00224014 prot_P50225 [extracellular] => 3,5,3-triiodothyronine-4-sulfate [cytosol] + PAP [cytosol] | several | - | SULT1A1 | -
draw_prot_P50226 | 34.3094 prot_pool => prot_P50226 | extracellular | - | SULT1A2 | -
(No2) | pmet_HMR_8534 [cytosol] + 0.00224014 prot_P50226 [extracellular] => 3,5,3-triiodothyronine-4-sulfate [cytosol] + PAP [cytosol] | several | - | SULT1A2 | -
draw_prot_P50336 | 50.7651 prot_pool => prot_P50336 | extracellular | - | PPOX | -
draw_prot_P50416 | 88.3669 prot_pool => prot_P50416 | extracellular | - | CPT1A | -
(No5) | 0.00574384 prot_P50416 [extracellular] + pmet_HMR_0030 [cytosol] => activation-ppara [nucleus] | several | - | CPT1A | -
draw_prot_P50570 | 98.0637 prot_pool => prot_P50570 | extracellular | - | DNM2 | -
(No2) | pmet_HMR_4136 + 0.00015873 prot_P50570 => GDP + Pi | extracellular | - | DNM2 | -
draw_prot_P50613 | 39.0381 prot_pool => prot_P50613 | extracellular | - | CDK7 | -
(No144) | pmet_HMR_9577 [cytosol] + 0.000992063 prot_P50613 [extracellular] => ADP [cytosol] + phosphoprotein [cytosol] | several | - | CDK7 | -
draw_prot_P50747 | 80.7593 prot_pool => prot_P50747 | extracellular | - | HLCS | -
draw_prot_P50750 | 42.7771 prot_pool => prot_P50750 | extracellular | - | CDK9 | -
(No155) | pmet_HMR_9577 [cytosol] + 0.000992063 prot_P50750 [extracellular] => ADP [cytosol] + phosphoprotein [cytosol] | several | - | CDK9 | -
draw_prot_P50897 | 34.1932 prot_pool => prot_P50897 | extracellular | - | PPT1 | -
(No3) | pmet_HMR_0709 [peroxisome] + 2.442e-05 prot_P50897 [extracellular] => CoA [peroxisome] + palmitate [peroxisome] | several | - | PPT1 | -
draw_prot_P51003 | 82.8418 prot_pool => prot_P51003 | extracellular | - | PAPOLA | -
(No9) | pmet_HMR_7161 [cytosol] + 0.000515464 prot_P51003 [extracellular] => PPi [cytosol] + RNA [cytosol] | several | - | PAPOLA | -
draw_prot_P51161 | 14.371 prot_pool => prot_P51161 | extracellular | - | FABP6 | -
(No7) | pmet_HMR_0155 [extracellular] + 6.34196e-06 prot_P51161 [extracellular] => butyrate [cytosol] | several | - | FABP6 | -
(No7) | 4.62963e-05 prot_P51161 [extracellular] + pmet_HMR_0187 [extracellular] => lauric acid [cytosol] | several | - | FABP6 | -
(No7) | 4.62963e-05 prot_P51161 [extracellular] + pmet_HMR_0191 [extracellular] => tridecylic acid [cytosol] | several | - | FABP6 | -
(No7) | 4.62963e-05 prot_P51161 [extracellular] + pmet_HMR_0195 [extracellular] => myristic acid [cytosol] | several | - | FABP6 | -
(No7) | 4.62963e-05 prot_P51161 [extracellular] + pmet_HMR_0199 [extracellular] => (9E)-tetradecenoic acid [cytosol] | several | - | FABP6 | -
(No7) | 4.62963e-05 prot_P51161 [extracellular] + pmet_HMR_0203 [extracellular] => (7Z)-tetradecenoic acid [cytosol] | several | - | FABP6 | -
(No7) | 4.62963e-05 prot_P51161 [extracellular] + pmet_HMR_0208 [extracellular] => physeteric acid [cytosol] | several | - | FABP6 | -
(No7) | 4.62963e-05 prot_P51161 [extracellular] + pmet_HMR_0212 [extracellular] => pentadecylic acid [cytosol] | several | - | FABP6 | -
(No7) | 0.0106838 prot_P51161 [extracellular] + pmet_HMR_0216 [extracellular] => palmitate [cytosol] | several | - | FABP6 | -
(No7) | 4.62963e-05 prot_P51161 [extracellular] + pmet_HMR_0225 [extracellular] => palmitolate [cytosol] | several | - | FABP6 | -
(No7) | 4.62963e-05 prot_P51161 [extracellular] + pmet_HMR_0232 [extracellular] => 7-palmitoleic acid [cytosol] | several | - | FABP6 | -
(No7) | 4.62963e-05 prot_P51161 [extracellular] + pmet_HMR_0236 [extracellular] => margaric acid [cytosol] | several | - | FABP6 | -
(No7) | 4.62963e-05 prot_P51161 [extracellular] + pmet_HMR_0240 [extracellular] => (10Z)-heptadecenoic acid [cytosol] | several | - | FABP6 | -
(No7) | 4.62963e-05 prot_P51161 [extracellular] + pmet_HMR_0244 [extracellular] => 9-heptadecylenic acid [cytosol] | several | - | FABP6 | -
(No7) | 0.00448029 prot_P51161 [extracellular] + pmet_HMR_0248 [extracellular] => stearate [cytosol] | several | - | FABP6 | -
(No7) | 4.62963e-05 prot_P51161 [extracellular] + pmet_HMR_0254 [extracellular] => (13Z)-octadecenoic acid [cytosol] | several | - | FABP6 | -
(No7) | 4.62963e-05 prot_P51161 [extracellular] + pmet_HMR_0258 [extracellular] => cis-vaccenic acid [cytosol] | several | - | FABP6 | -
(No7) | 4.62963e-05 prot_P51161 [extracellular] + pmet_HMR_0262 [extracellular] => oleate [cytosol] | several | - | FABP6 | -
(No7) | 4.62963e-05 prot_P51161 [extracellular] + pmet_HMR_0266 [extracellular] => elaidate [cytosol] | several | - | FABP6 | -
(No7) | 4.62963e-05 prot_P51161 [extracellular] + pmet_HMR_0270 [extracellular] => (7Z)-octadecenoic acid [cytosol] | several | - | FABP6 | -
(No7) | 4.62963e-05 prot_P51161 [extracellular] + pmet_HMR_0274 [extracellular] => (6Z,9Z)-octadecadienoic acid [cytosol] | several | - | FABP6 | -
(No7) | 4.62963e-05 prot_P51161 [extracellular] + pmet_HMR_0278 [extracellular] => nonadecylic acid [cytosol] | several | - | FABP6 | -
(No7) | 4.62963e-05 prot_P51161 [extracellular] + pmet_HMR_0282 [extracellular] => eicosanoate [cytosol] | several | - | FABP6 | -
(No7) | 4.62963e-05 prot_P51161 [extracellular] + pmet_HMR_0288 [extracellular] => (13Z)-eicosenoic acid [cytosol] | several | - | FABP6 | -
(No7) | 4.62963e-05 prot_P51161 [extracellular] + pmet_HMR_0292 [extracellular] => cis-gondoic acid [cytosol] | several | - | FABP6 | -
(No7) | 4.62963e-05 prot_P51161 [extracellular] + pmet_HMR_0296 [extracellular] => 9-eicosenoic acid [cytosol] | several | - | FABP6 | -
(No7) | 4.62963e-05 prot_P51161 [extracellular] + pmet_HMR_0300 [extracellular] => 8,11-eicosadienoic acid [cytosol] | several | - | FABP6 | -
(No7) | 4.62963e-05 prot_P51161 [extracellular] + pmet_HMR_0304 [extracellular] => mead acid [cytosol] | several | - | FABP6 | -
(No7) | 4.62963e-05 prot_P51161 [extracellular] + pmet_HMR_0308 [extracellular] => henicosanoic acid [cytosol] | several | - | FABP6 | -
(No7) | 4.62963e-05 prot_P51161 [extracellular] + pmet_HMR_0312 [extracellular] => behenic acid [cytosol] | several | - | FABP6 | -
(No7) | 4.62963e-05 prot_P51161 [extracellular] + pmet_HMR_0318 [extracellular] => cis-erucic acid [cytosol] | several | - | FABP6 | -
(No7) | 4.62963e-05 prot_P51161 [extracellular] + pmet_HMR_0322 [extracellular] => cis-cetoleic acid [cytosol] | several | - | FABP6 | -
(No7) | 4.62963e-05 prot_P51161 [extracellular] + pmet_HMR_0326 [extracellular] => tricosanoic acid [cytosol] | several | - | FABP6 | -
(No7) | 4.62963e-05 prot_P51161 [extracellular] + pmet_HMR_0330 [extracellular] => lignocerate [cytosol] | several | - | FABP6 | -
(No7) | 4.62963e-05 prot_P51161 [extracellular] + pmet_HMR_0336 [extracellular] => nervonic acid [cytosol] | several | - | FABP6 | -
(No7) | 4.62963e-05 prot_P51161 [extracellular] + pmet_HMR_0340 [extracellular] => cerotic acid [cytosol] | several | - | FABP6 | -
(No7) | 4.62963e-05 prot_P51161 [extracellular] + pmet_HMR_0344 [extracellular] => ximenic acid [cytosol] | several | - | FABP6 | -
(No7) | 4.62963e-05 prot_P51161 [extracellular] + pmet_HMR_0348 [extracellular] => linolenate [cytosol] | several | - | FABP6 | -
(No7) | 4.62963e-05 prot_P51161 [extracellular] + pmet_HMR_0352 [extracellular] => stearidonic acid [cytosol] | several | - | FABP6 | -
(No7) | 4.62963e-05 prot_P51161 [extracellular] + pmet_HMR_0356 [extracellular] => omega-3-arachidonic acid [cytosol] | several | - | FABP6 | -
(No7) | 4.62963e-05 prot_P51161 [extracellular] + pmet_HMR_0360 [extracellular] => EPA [cytosol] | several | - | FABP6 | -
(No7) | 4.62963e-05 prot_P51161 [extracellular] + pmet_HMR_0364 [extracellular] => DPA [cytosol] | several | - | FABP6 | -
(No7) | 4.62963e-05 prot_P51161 [extracellular] + pmet_HMR_0368 [extracellular] => (9Z,12Z,15Z,18Z,21Z)-TPA [cytosol] | several | - | FABP6 | -
(No7) | 4.62963e-05 prot_P51161 [extracellular] + pmet_HMR_0372 [extracellular] => (6Z,9Z,12Z,15Z,18Z,21Z)-THA [cytosol] | several | - | FABP6 | -
(No7) | 4.62963e-05 prot_P51161 [extracellular] + pmet_HMR_0376 [extracellular] => DHA [cytosol] | several | - | FABP6 | -
(No7) | 4.62963e-05 prot_P51161 [extracellular] + pmet_HMR_0380 [extracellular] => (11Z,14Z,17Z)-eicosatrienoic acid [cytosol] | several | - | FABP6 | -
(No7) | 4.62963e-05 prot_P51161 [extracellular] + pmet_HMR_0384 [extracellular] => 13,16,19-docosatrienoic acid [cytosol] | several | - | FABP6 | -
(No7) | 4.62963e-05 prot_P51161 [extracellular] + pmet_HMR_0388 [extracellular] => 10,13,16,19-docosatetraenoic acid [cytosol] | several | - | FABP6 | -
(No7) | 4.62963e-05 prot_P51161 [extracellular] + pmet_HMR_0392 [extracellular] => 12,15,18,21-tetracosatetraenoic acid [cytosol] | several | - | FABP6 | -
(No7) | 4.62963e-05 prot_P51161 [extracellular] + pmet_HMR_0396 [extracellular] => linoleate [cytosol] | several | - | FABP6 | -
draw_prot_P51178 | 85.6643 prot_pool => prot_P51178 | extracellular | - | PLCD1 | -
(No9) | pmet_HMR_6559 [cytosol] + 3.20513e-07 prot_P51178 [extracellular] => 1,2-diacylglycerol-LD-TAG pool [cytosol] + D-myo-inositol-1,4,5-trisphosphate [cytosol] | several | - | PLCD1 | -
(No9) | 3.20513e-07 prot_P51178 [extracellular] + pmet_HMR_8822 [cytosol] => 1,2-diacylglycerol-LD-TAG pool [cytosol] + 1D-myo-inositol-1,4-bisphosphate [cytosol] | several | - | PLCD1 | -
(No9) | 3.20513e-07 prot_P51178 [extracellular] + pmet_HMR_8832 [cytosol] => 1,2-diacylglycerol-LD-TAG pool [cytosol] + inositol-1-phosphate [cytosol] | several | - | PLCD1 | -
draw_prot_P51452 | 20.4781 prot_pool => prot_P51452 | extracellular | - | DUSP3 | -
(No16) | pmet_HMR_7618 [cytosol] + 1.07666e-06 prot_P51452 [extracellular] => L-tyrosine [cytosol] + Pi [cytosol] | several | - | DUSP3 | -